model_EMatrix_LB_no_low (opencobra/cobratoolbox): Reactions with no subsystem (part 30 of 85)
Organism: an organism or community that the file does not name
12155 reactions.

3273. tl_elo_b2791_1_rib2
   258 H2O + rib_70_elo1_b2791_1_cplx -> 258 EF-G.GDP + 258 EF-Tu.GDP + 13 ala1_tRNA + 4 ala2_tRNA + 18 arg1_tRNA + argW_tRNA + 2 argX_tRNA + 3 asn1_tRNA + 14 asp1_tRNA + fmet_tRNA + 13 gln1_tRNA + 4 gln2_tRNA + 19 glu1_tRNA + 16 gly1_tRNA + 5 glyT_tRNA + 516 H+ + 15 hisR_tRNA + 6 ile1_tRNA + 3 ile2_tRNA + 16 leu1_tRNA + 6 leu2_tRNA + 5 leuU_tRNA + leuW_tRNA + 4 leuZ_tRNA + 9 lys1_tRNA + 6 met1_tRNA + 1295 mg2 + 7 phe1_tRNA + 516 Phosphate + 6 pro1_tRNA + 2 pro2_tRNA + 2 proL_tRNA + 3 proM_tRNA + rib_70_elo2_b2791_1_cplx + 2 ser1_tRNA + ser2_tRNA + ser3_tRNA + 2 serT_tRNA + 7 serV_tRNA + 6 thr1_tRNA + 4 thr2_tRNA + 3 thr3_tRNA + 6 trpT_tRNA + 6 tyr1_tRNA + 12 val1_tRNA + val2_tRNA + 4 val3_tRNA

3274. tl_elo_b2791_7_rib1
   1813 EF-G.GTP + 91 EF-Tu.GTP.ala1-tRNA + 28 EF-Tu.GTP.ala2-tRNA + 126 EF-Tu.GTP.arg1-tRNA + 7 EF-Tu.GTP.argW-tRNA + 14 EF-Tu.GTP.argX-tRNA + 21 EF-Tu.GTP.asn1-tRNA + 98 EF-Tu.GTP.asp1-tRNA + 91 EF-Tu.GTP.gln1-tRNA + 28 EF-Tu.GTP.gln2-tRNA + 133 EF-Tu.GTP.glu1-tRNA + 112 EF-Tu.GTP.gly1-tRNA + 35 EF-Tu.GTP.glyT-tRNA + 105 EF-Tu.GTP.hisR-tRNA + 42 EF-Tu.GTP.ile1-tRNA + 21 EF-Tu.GTP.ile2-tRNA + 112 EF-Tu.GTP.leu1-tRNA + 42 EF-Tu.GTP.leu2-tRNA + 35 EF-Tu.GTP.leuU-tRNA + 7 EF-Tu.GTP.leuW-tRNA + 28 EF-Tu.GTP.leuZ-tRNA + 63 EF-Tu.GTP.lys1-tRNA + 42 EF-Tu.GTP.met1-tRNA + 49 EF-Tu.GTP.phe1-tRNA + 42 EF-Tu.GTP.pro1-tRNA + 14 EF-Tu.GTP.pro2-tRNA + 14 EF-Tu.GTP.proL-tRNA + 21 EF-Tu.GTP.proM-tRNA + 21 EF-Tu.GTP.ser1-tRNA + 7 EF-Tu.GTP.ser2-tRNA + 7 EF-Tu.GTP.ser3-tRNA + 14 EF-Tu.GTP.serT-tRNA + 49 EF-Tu.GTP.serV-tRNA + 42 EF-Tu.GTP.thr1-tRNA + 28 EF-Tu.GTP.thr2-tRNA + 21 EF-Tu.GTP.thr3-tRNA + 42 EF-Tu.GTP.trpT-tRNA + 42 EF-Tu.GTP.tyr1-tRNA + 84 EF-Tu.GTP.val1-tRNA + 7 EF-Tu.GTP.val2-tRNA + 28 EF-Tu.GTP.val3-tRNA + 9065 mg2 + rib_ini_b2791_7 -> rib_70_elo1_b2791_7_cplx

3275. tl_elo_b2791_7_rib2
   1806 H2O + rib_70_elo1_b2791_7_cplx -> 1806 EF-G.GDP + 1806 EF-Tu.GDP + 91 ala1_tRNA + 28 ala2_tRNA + 126 arg1_tRNA + 7 argW_tRNA + 14 argX_tRNA + 21 asn1_tRNA + 98 asp1_tRNA + 7 fmet_tRNA + 91 gln1_tRNA + 28 gln2_tRNA + 133 glu1_tRNA + 112 gly1_tRNA + 35 glyT_tRNA + 3612 H+ + 105 hisR_tRNA + 42 ile1_tRNA + 21 ile2_tRNA + 112 leu1_tRNA + 42 leu2_tRNA + 35 leuU_tRNA + 7 leuW_tRNA + 28 leuZ_tRNA + 63 lys1_tRNA + 42 met1_tRNA + 9065 mg2 + 49 phe1_tRNA + 3612 Phosphate + 42 pro1_tRNA + 14 pro2_tRNA + 14 proL_tRNA + 21 proM_tRNA + rib_70_elo2_b2791_7_cplx + 14 ser1_tRNA + 7 ser2_tRNA + 7 ser3_tRNA + 14 serT_tRNA + 49 serV_tRNA + 42 thr1_tRNA + 28 thr2_tRNA + 21 thr3_tRNA + 42 trpT_tRNA + 42 tyr1_tRNA + 84 val1_tRNA + 7 val2_tRNA + 28 val3_tRNA

3276. tl_elo_b2792_1_rib1
   108 EF-G.GTP + 11 EF-Tu.GTP.ala1-tRNA + EF-Tu.GTP.ala2-tRNA + 6 EF-Tu.GTP.arg1-tRNA + 3 EF-Tu.GTP.asn1-tRNA + 9 EF-Tu.GTP.asp1-tRNA + 6 EF-Tu.GTP.gln1-tRNA + 3 EF-Tu.GTP.gln2-tRNA + 8 EF-Tu.GTP.glu1-tRNA + EF-Tu.GTP.gly1-tRNA + 6 EF-Tu.GTP.hisR-tRNA + 2 EF-Tu.GTP.ile1-tRNA + 7 EF-Tu.GTP.leu1-tRNA + 3 EF-Tu.GTP.leu2-tRNA + 4 EF-Tu.GTP.leuU-tRNA + 3 EF-Tu.GTP.leuZ-tRNA + 2 EF-Tu.GTP.lys1-tRNA + 4 EF-Tu.GTP.met1-tRNA + 5 EF-Tu.GTP.phe1-tRNA + 6 EF-Tu.GTP.pro1-tRNA + 2 EF-Tu.GTP.proL-tRNA + EF-Tu.GTP.proM-tRNA + 2 EF-Tu.GTP.serV-tRNA + 3 EF-Tu.GTP.thr1-tRNA + EF-Tu.GTP.thr2-tRNA + EF-Tu.GTP.thr3-tRNA + 3 EF-Tu.GTP.trpT-tRNA + 2 EF-Tu.GTP.tyr1-tRNA + EF-Tu.GTP.val1-tRNA + 2 EF-Tu.GTP.val3-tRNA + 540 mg2 + rib_ini_b2792_1 -> rib_70_elo1_b2792_1_cplx

3277. tl_elo_b2792_1_rib2
   107 H2O + rib_70_elo1_b2792_1_cplx -> 107 EF-G.GDP + 107 EF-Tu.GDP + 11 ala1_tRNA + ala2_tRNA + 6 arg1_tRNA + 3 asn1_tRNA + 9 asp1_tRNA + fmet_tRNA + 6 gln1_tRNA + 3 gln2_tRNA + 8 glu1_tRNA + gly1_tRNA + 214 H+ + 6 hisR_tRNA + 2 ile1_tRNA + 7 leu1_tRNA + 3 leu2_tRNA + 4 leuU_tRNA + 3 leuZ_tRNA + 2 lys1_tRNA + 4 met1_tRNA + 540 mg2 + 5 phe1_tRNA + 214 Phosphate + 6 pro1_tRNA + 2 proL_tRNA + proM_tRNA + rib_70_elo2_b2792_1_cplx + serV_tRNA + 3 thr1_tRNA + thr2_tRNA + thr3_tRNA + 3 trpT_tRNA + 2 tyr1_tRNA + val1_tRNA + 2 val3_tRNA

3278. tl_elo_b2792_3_rib1
   324 EF-G.GTP + 33 EF-Tu.GTP.ala1-tRNA + 3 EF-Tu.GTP.ala2-tRNA + 18 EF-Tu.GTP.arg1-tRNA + 9 EF-Tu.GTP.asn1-tRNA + 27 EF-Tu.GTP.asp1-tRNA + 18 EF-Tu.GTP.gln1-tRNA + 9 EF-Tu.GTP.gln2-tRNA + 24 EF-Tu.GTP.glu1-tRNA + 3 EF-Tu.GTP.gly1-tRNA + 18 EF-Tu.GTP.hisR-tRNA + 6 EF-Tu.GTP.ile1-tRNA + 21 EF-Tu.GTP.leu1-tRNA + 9 EF-Tu.GTP.leu2-tRNA + 12 EF-Tu.GTP.leuU-tRNA + 9 EF-Tu.GTP.leuZ-tRNA + 6 EF-Tu.GTP.lys1-tRNA + 12 EF-Tu.GTP.met1-tRNA + 15 EF-Tu.GTP.phe1-tRNA + 18 EF-Tu.GTP.pro1-tRNA + 6 EF-Tu.GTP.proL-tRNA + 3 EF-Tu.GTP.proM-tRNA + 6 EF-Tu.GTP.serV-tRNA + 9 EF-Tu.GTP.thr1-tRNA + 3 EF-Tu.GTP.thr2-tRNA + 3 EF-Tu.GTP.thr3-tRNA + 9 EF-Tu.GTP.trpT-tRNA + 6 EF-Tu.GTP.tyr1-tRNA + 3 EF-Tu.GTP.val1-tRNA + 6 EF-Tu.GTP.val3-tRNA + 1620 mg2 + rib_ini_b2792_3 -> rib_70_elo1_b2792_3_cplx

3279. tl_elo_b2792_3_rib2
   321 H2O + rib_70_elo1_b2792_3_cplx -> 321 EF-G.GDP + 321 EF-Tu.GDP + 33 ala1_tRNA + 3 ala2_tRNA + 18 arg1_tRNA + 9 asn1_tRNA + 27 asp1_tRNA + 3 fmet_tRNA + 18 gln1_tRNA + 9 gln2_tRNA + 24 glu1_tRNA + 3 gly1_tRNA + 642 H+ + 18 hisR_tRNA + 6 ile1_tRNA + 21 leu1_tRNA + 9 leu2_tRNA + 12 leuU_tRNA + 9 leuZ_tRNA + 6 lys1_tRNA + 12 met1_tRNA + 1620 mg2 + 15 phe1_tRNA + 642 Phosphate + 18 pro1_tRNA + 6 proL_tRNA + 3 proM_tRNA + rib_70_elo2_b2792_3_cplx + 3 serV_tRNA + 9 thr1_tRNA + 3 thr2_tRNA + 3 thr3_tRNA + 9 trpT_tRNA + 6 tyr1_tRNA + 3 val1_tRNA + 6 val3_tRNA

3280. tl_elo_b2792_6_rib1
   648 EF-G.GTP + 66 EF-Tu.GTP.ala1-tRNA + 6 EF-Tu.GTP.ala2-tRNA + 36 EF-Tu.GTP.arg1-tRNA + 18 EF-Tu.GTP.asn1-tRNA + 54 EF-Tu.GTP.asp1-tRNA + 36 EF-Tu.GTP.gln1-tRNA + 18 EF-Tu.GTP.gln2-tRNA + 48 EF-Tu.GTP.glu1-tRNA + 6 EF-Tu.GTP.gly1-tRNA + 36 EF-Tu.GTP.hisR-tRNA + 12 EF-Tu.GTP.ile1-tRNA + 42 EF-Tu.GTP.leu1-tRNA + 18 EF-Tu.GTP.leu2-tRNA + 24 EF-Tu.GTP.leuU-tRNA + 18 EF-Tu.GTP.leuZ-tRNA + 12 EF-Tu.GTP.lys1-tRNA + 24 EF-Tu.GTP.met1-tRNA + 30 EF-Tu.GTP.phe1-tRNA + 36 EF-Tu.GTP.pro1-tRNA + 12 EF-Tu.GTP.proL-tRNA + 6 EF-Tu.GTP.proM-tRNA + 12 EF-Tu.GTP.serV-tRNA + 18 EF-Tu.GTP.thr1-tRNA + 6 EF-Tu.GTP.thr2-tRNA + 6 EF-Tu.GTP.thr3-tRNA + 18 EF-Tu.GTP.trpT-tRNA + 12 EF-Tu.GTP.tyr1-tRNA + 6 EF-Tu.GTP.val1-tRNA + 12 EF-Tu.GTP.val3-tRNA + 3240 mg2 + rib_ini_b2792_6 -> rib_70_elo1_b2792_6_cplx

3281. tl_elo_b2792_6_rib2
   642 H2O + rib_70_elo1_b2792_6_cplx -> 642 EF-G.GDP + 642 EF-Tu.GDP + 66 ala1_tRNA + 6 ala2_tRNA + 36 arg1_tRNA + 18 asn1_tRNA + 54 asp1_tRNA + 6 fmet_tRNA + 36 gln1_tRNA + 18 gln2_tRNA + 48 glu1_tRNA + 6 gly1_tRNA + 1284 H+ + 36 hisR_tRNA + 12 ile1_tRNA + 42 leu1_tRNA + 18 leu2_tRNA + 24 leuU_tRNA + 18 leuZ_tRNA + 12 lys1_tRNA + 24 met1_tRNA + 3240 mg2 + 30 phe1_tRNA + 1284 Phosphate + 36 pro1_tRNA + 12 proL_tRNA + 6 proM_tRNA + rib_70_elo2_b2792_6_cplx + 6 serV_tRNA + 18 thr1_tRNA + 6 thr2_tRNA + 6 thr3_tRNA + 18 trpT_tRNA + 12 tyr1_tRNA + 6 val1_tRNA + 12 val3_tRNA

3282. tl_elo_b2794_16_rib1
   4496 EF-G.GTP + 144 EF-Tu.GTP.ala1-tRNA + 32 EF-Tu.GTP.ala2-tRNA + 256 EF-Tu.GTP.arg1-tRNA + 32 EF-Tu.GTP.argU-tRNA + 32 EF-Tu.GTP.argX-tRNA + 272 EF-Tu.GTP.asn1-tRNA + 320 EF-Tu.GTP.asp1-tRNA + 96 EF-Tu.GTP.cysT-tRNA + 160 EF-Tu.GTP.gln1-tRNA + 80 EF-Tu.GTP.gln2-tRNA + 272 EF-Tu.GTP.glu1-tRNA + 224 EF-Tu.GTP.gly1-tRNA + 32 EF-Tu.GTP.glyT-tRNA + 144 EF-Tu.GTP.hisR-tRNA + 176 EF-Tu.GTP.ile1-tRNA + 16 EF-Tu.GTP.ile2-tRNA + 336 EF-Tu.GTP.leu1-tRNA + 32 EF-Tu.GTP.leu2-tRNA + 144 EF-Tu.GTP.leuU-tRNA + 16 EF-Tu.GTP.leuW-tRNA + 48 EF-Tu.GTP.leuZ-tRNA + 160 EF-Tu.GTP.lys1-tRNA + 176 EF-Tu.GTP.phe1-tRNA + 64 EF-Tu.GTP.pro1-tRNA + 16 EF-Tu.GTP.pro2-tRNA + 64 EF-Tu.GTP.proM-tRNA + 16 EF-Tu.GTP.ser1-tRNA + 32 EF-Tu.GTP.ser2-tRNA + 48 EF-Tu.GTP.ser3-tRNA + 48 EF-Tu.GTP.serT-tRNA + 176 EF-Tu.GTP.serV-tRNA + 112 EF-Tu.GTP.thr1-tRNA + 96 EF-Tu.GTP.thr2-tRNA + 80 EF-Tu.GTP.thr3-tRNA + 16 EF-Tu.GTP.thrU-tRNA + 80 EF-Tu.GTP.trpT-tRNA + 208 EF-Tu.GTP.tyr1-tRNA + 96 EF-Tu.GTP.val1-tRNA + 80 EF-Tu.GTP.val2-tRNA + 64 EF-Tu.GTP.val3-tRNA + 22480 mg2 + rib_ini_b2794_16 -> rib_70_elo1_b2794_16_cplx

3283. tl_elo_b2794_16_rib2
   4480 H2O + rib_70_elo1_b2794_16_cplx -> 4480 EF-G.GDP + 4480 EF-Tu.GDP + 144 ala1_tRNA + 32 ala2_tRNA + 256 arg1_tRNA + 32 argU_tRNA + 32 argX_tRNA + 272 asn1_tRNA + 320 asp1_tRNA + 96 cysT_tRNA + 16 fmet_tRNA + 160 gln1_tRNA + 64 gln2_tRNA + 272 glu1_tRNA + 224 gly1_tRNA + 32 glyT_tRNA + 8960 H+ + 144 hisR_tRNA + 176 ile1_tRNA + 16 ile2_tRNA + 336 leu1_tRNA + 32 leu2_tRNA + 144 leuU_tRNA + 16 leuW_tRNA + 48 leuZ_tRNA + 160 lys1_tRNA + 22480 mg2 + 176 phe1_tRNA + 8960 Phosphate + 64 pro1_tRNA + 16 pro2_tRNA + 64 proM_tRNA + rib_70_elo2_b2794_16_cplx + 16 ser1_tRNA + 32 ser2_tRNA + 48 ser3_tRNA + 48 serT_tRNA + 176 serV_tRNA + 112 thr1_tRNA + 96 thr2_tRNA + 80 thr3_tRNA + 16 thrU_tRNA + 80 trpT_tRNA + 208 tyr1_tRNA + 96 val1_tRNA + 80 val2_tRNA + 64 val3_tRNA

3284. tl_elo_b2794_1_rib1
   281 EF-G.GTP + 9 EF-Tu.GTP.ala1-tRNA + 2 EF-Tu.GTP.ala2-tRNA + 16 EF-Tu.GTP.arg1-tRNA + 2 EF-Tu.GTP.argU-tRNA + 2 EF-Tu.GTP.argX-tRNA + 17 EF-Tu.GTP.asn1-tRNA + 20 EF-Tu.GTP.asp1-tRNA + 6 EF-Tu.GTP.cysT-tRNA + 10 EF-Tu.GTP.gln1-tRNA + 5 EF-Tu.GTP.gln2-tRNA + 17 EF-Tu.GTP.glu1-tRNA + 14 EF-Tu.GTP.gly1-tRNA + 2 EF-Tu.GTP.glyT-tRNA + 9 EF-Tu.GTP.hisR-tRNA + 11 EF-Tu.GTP.ile1-tRNA + EF-Tu.GTP.ile2-tRNA + 21 EF-Tu.GTP.leu1-tRNA + 2 EF-Tu.GTP.leu2-tRNA + 9 EF-Tu.GTP.leuU-tRNA + EF-Tu.GTP.leuW-tRNA + 3 EF-Tu.GTP.leuZ-tRNA + 10 EF-Tu.GTP.lys1-tRNA + 11 EF-Tu.GTP.phe1-tRNA + 4 EF-Tu.GTP.pro1-tRNA + EF-Tu.GTP.pro2-tRNA + 4 EF-Tu.GTP.proM-tRNA + EF-Tu.GTP.ser1-tRNA + 2 EF-Tu.GTP.ser2-tRNA + 3 EF-Tu.GTP.ser3-tRNA + 3 EF-Tu.GTP.serT-tRNA + 11 EF-Tu.GTP.serV-tRNA + 7 EF-Tu.GTP.thr1-tRNA + 6 EF-Tu.GTP.thr2-tRNA + 5 EF-Tu.GTP.thr3-tRNA + EF-Tu.GTP.thrU-tRNA + 5 EF-Tu.GTP.trpT-tRNA + 13 EF-Tu.GTP.tyr1-tRNA + 6 EF-Tu.GTP.val1-tRNA + 5 EF-Tu.GTP.val2-tRNA + 4 EF-Tu.GTP.val3-tRNA + 1405 mg2 + rib_ini_b2794_1 -> rib_70_elo1_b2794_1_cplx

3285. tl_elo_b2794_1_rib2
   280 H2O + rib_70_elo1_b2794_1_cplx -> 280 EF-G.GDP + 280 EF-Tu.GDP + 9 ala1_tRNA + 2 ala2_tRNA + 16 arg1_tRNA + 2 argU_tRNA + 2 argX_tRNA + 17 asn1_tRNA + 20 asp1_tRNA + 6 cysT_tRNA + fmet_tRNA + 10 gln1_tRNA + 4 gln2_tRNA + 17 glu1_tRNA + 14 gly1_tRNA + 2 glyT_tRNA + 560 H+ + 9 hisR_tRNA + 11 ile1_tRNA + ile2_tRNA + 21 leu1_tRNA + 2 leu2_tRNA + 9 leuU_tRNA + leuW_tRNA + 3 leuZ_tRNA + 10 lys1_tRNA + 1405 mg2 + 11 phe1_tRNA + 560 Phosphate + 4 pro1_tRNA + pro2_tRNA + 4 proM_tRNA + rib_70_elo2_b2794_1_cplx + ser1_tRNA + 2 ser2_tRNA + 3 ser3_tRNA + 3 serT_tRNA + 11 serV_tRNA + 7 thr1_tRNA + 6 thr2_tRNA + 5 thr3_tRNA + thrU_tRNA + 5 trpT_tRNA + 13 tyr1_tRNA + 6 val1_tRNA + 5 val2_tRNA + 4 val3_tRNA

3286. tl_elo_b2794_8_rib1
   2248 EF-G.GTP + 72 EF-Tu.GTP.ala1-tRNA + 16 EF-Tu.GTP.ala2-tRNA + 128 EF-Tu.GTP.arg1-tRNA + 16 EF-Tu.GTP.argU-tRNA + 16 EF-Tu.GTP.argX-tRNA + 136 EF-Tu.GTP.asn1-tRNA + 160 EF-Tu.GTP.asp1-tRNA + 48 EF-Tu.GTP.cysT-tRNA + 80 EF-Tu.GTP.gln1-tRNA + 40 EF-Tu.GTP.gln2-tRNA + 136 EF-Tu.GTP.glu1-tRNA + 112 EF-Tu.GTP.gly1-tRNA + 16 EF-Tu.GTP.glyT-tRNA + 72 EF-Tu.GTP.hisR-tRNA + 88 EF-Tu.GTP.ile1-tRNA + 8 EF-Tu.GTP.ile2-tRNA + 168 EF-Tu.GTP.leu1-tRNA + 16 EF-Tu.GTP.leu2-tRNA + 72 EF-Tu.GTP.leuU-tRNA + 8 EF-Tu.GTP.leuW-tRNA + 24 EF-Tu.GTP.leuZ-tRNA + 80 EF-Tu.GTP.lys1-tRNA + 88 EF-Tu.GTP.phe1-tRNA + 32 EF-Tu.GTP.pro1-tRNA + 8 EF-Tu.GTP.pro2-tRNA + 32 EF-Tu.GTP.proM-tRNA + 8 EF-Tu.GTP.ser1-tRNA + 16 EF-Tu.GTP.ser2-tRNA + 24 EF-Tu.GTP.ser3-tRNA + 24 EF-Tu.GTP.serT-tRNA + 88 EF-Tu.GTP.serV-tRNA + 56 EF-Tu.GTP.thr1-tRNA + 48 EF-Tu.GTP.thr2-tRNA + 40 EF-Tu.GTP.thr3-tRNA + 8 EF-Tu.GTP.thrU-tRNA + 40 EF-Tu.GTP.trpT-tRNA + 104 EF-Tu.GTP.tyr1-tRNA + 48 EF-Tu.GTP.val1-tRNA + 40 EF-Tu.GTP.val2-tRNA + 32 EF-Tu.GTP.val3-tRNA + 11240 mg2 + rib_ini_b2794_8 -> rib_70_elo1_b2794_8_cplx

3287. tl_elo_b2794_8_rib2
   2240 H2O + rib_70_elo1_b2794_8_cplx -> 2240 EF-G.GDP + 2240 EF-Tu.GDP + 72 ala1_tRNA + 16 ala2_tRNA + 128 arg1_tRNA + 16 argU_tRNA + 16 argX_tRNA + 136 asn1_tRNA + 160 asp1_tRNA + 48 cysT_tRNA + 8 fmet_tRNA + 80 gln1_tRNA + 32 gln2_tRNA + 136 glu1_tRNA + 112 gly1_tRNA + 16 glyT_tRNA + 4480 H+ + 72 hisR_tRNA + 88 ile1_tRNA + 8 ile2_tRNA + 168 leu1_tRNA + 16 leu2_tRNA + 72 leuU_tRNA + 8 leuW_tRNA + 24 leuZ_tRNA + 80 lys1_tRNA + 11240 mg2 + 88 phe1_tRNA + 4480 Phosphate + 32 pro1_tRNA + 8 pro2_tRNA + 32 proM_tRNA + rib_70_elo2_b2794_8_cplx + 8 ser1_tRNA + 16 ser2_tRNA + 24 ser3_tRNA + 24 serT_tRNA + 88 serV_tRNA + 56 thr1_tRNA + 48 thr2_tRNA + 40 thr3_tRNA + 8 thrU_tRNA + 40 trpT_tRNA + 104 tyr1_tRNA + 48 val1_tRNA + 40 val2_tRNA + 32 val3_tRNA

3288. tl_elo_b2890_14_rib1
   7056 EF-G.GTP + 490 EF-Tu.GTP.ala1-tRNA + 70 EF-Tu.GTP.ala2-tRNA + 532 EF-Tu.GTP.arg1-tRNA + 294 EF-Tu.GTP.asn1-tRNA + 532 EF-Tu.GTP.asp1-tRNA + 14 EF-Tu.GTP.cysT-tRNA + 210 EF-Tu.GTP.gln1-tRNA + 42 EF-Tu.GTP.gln2-tRNA + 644 EF-Tu.GTP.glu1-tRNA + 462 EF-Tu.GTP.gly1-tRNA + 14 EF-Tu.GTP.glyT-tRNA + 14 EF-Tu.GTP.glyU-tRNA + 168 EF-Tu.GTP.hisR-tRNA + 434 EF-Tu.GTP.ile1-tRNA + 462 EF-Tu.GTP.leu1-tRNA + 42 EF-Tu.GTP.leu2-tRNA + 154 EF-Tu.GTP.leuU-tRNA + 14 EF-Tu.GTP.leuZ-tRNA + 336 EF-Tu.GTP.lys1-tRNA + 238 EF-Tu.GTP.met1-tRNA + 406 EF-Tu.GTP.phe1-tRNA + 238 EF-Tu.GTP.pro1-tRNA + 14 EF-Tu.GTP.pro2-tRNA + 14 EF-Tu.GTP.proM-tRNA + 42 EF-Tu.GTP.ser1-tRNA + 112 EF-Tu.GTP.ser2-tRNA + 28 EF-Tu.GTP.ser3-tRNA + 42 EF-Tu.GTP.serV-tRNA + 266 EF-Tu.GTP.thr1-tRNA + 28 EF-Tu.GTP.thr2-tRNA + 56 EF-Tu.GTP.thr3-tRNA + 28 EF-Tu.GTP.thrU-tRNA + 28 EF-Tu.GTP.trpT-tRNA + 196 EF-Tu.GTP.tyr1-tRNA + 168 EF-Tu.GTP.val1-tRNA + 42 EF-Tu.GTP.val2-tRNA + 182 EF-Tu.GTP.val3-tRNA + 35280 mg2 + rib_ini_b2890_14 -> rib_70_elo1_b2890_14_cplx

3289. tl_elo_b2890_14_rib2
   7042 H2O + rib_70_elo1_b2890_14_cplx -> 7042 EF-G.GDP + 7042 EF-Tu.GDP + 490 ala1_tRNA + 70 ala2_tRNA + 532 arg1_tRNA + 294 asn1_tRNA + 532 asp1_tRNA + 14 cysT_tRNA + 14 fmet_tRNA + 210 gln1_tRNA + 42 gln2_tRNA + 644 glu1_tRNA + 462 gly1_tRNA + 14 glyT_tRNA + 14 glyU_tRNA + 14084 H+ + 168 hisR_tRNA + 434 ile1_tRNA + 462 leu1_tRNA + 42 leu2_tRNA + 154 leuU_tRNA + 14 leuZ_tRNA + 322 lys1_tRNA + 238 met1_tRNA + 35280 mg2 + 406 phe1_tRNA + 14084 Phosphate + 238 pro1_tRNA + 14 pro2_tRNA + 14 proM_tRNA + rib_70_elo2_b2890_14_cplx + 42 ser1_tRNA + 112 ser2_tRNA + 28 ser3_tRNA + 42 serV_tRNA + 266 thr1_tRNA + 28 thr2_tRNA + 56 thr3_tRNA + 28 thrU_tRNA + 28 trpT_tRNA + 196 tyr1_tRNA + 168 val1_tRNA + 42 val2_tRNA + 182 val3_tRNA

3290. tl_elo_b2890_1_rib1
   504 EF-G.GTP + 35 EF-Tu.GTP.ala1-tRNA + 5 EF-Tu.GTP.ala2-tRNA + 38 EF-Tu.GTP.arg1-tRNA + 21 EF-Tu.GTP.asn1-tRNA + 38 EF-Tu.GTP.asp1-tRNA + EF-Tu.GTP.cysT-tRNA + 15 EF-Tu.GTP.gln1-tRNA + 3 EF-Tu.GTP.gln2-tRNA + 46 EF-Tu.GTP.glu1-tRNA + 33 EF-Tu.GTP.gly1-tRNA + EF-Tu.GTP.glyT-tRNA + EF-Tu.GTP.glyU-tRNA + 12 EF-Tu.GTP.hisR-tRNA + 31 EF-Tu.GTP.ile1-tRNA + 33 EF-Tu.GTP.leu1-tRNA + 3 EF-Tu.GTP.leu2-tRNA + 11 EF-Tu.GTP.leuU-tRNA + EF-Tu.GTP.leuZ-tRNA + 24 EF-Tu.GTP.lys1-tRNA + 17 EF-Tu.GTP.met1-tRNA + 29 EF-Tu.GTP.phe1-tRNA + 17 EF-Tu.GTP.pro1-tRNA + EF-Tu.GTP.pro2-tRNA + EF-Tu.GTP.proM-tRNA + 3 EF-Tu.GTP.ser1-tRNA + 8 EF-Tu.GTP.ser2-tRNA + 2 EF-Tu.GTP.ser3-tRNA + 3 EF-Tu.GTP.serV-tRNA + 19 EF-Tu.GTP.thr1-tRNA + 2 EF-Tu.GTP.thr2-tRNA + 4 EF-Tu.GTP.thr3-tRNA + 2 EF-Tu.GTP.thrU-tRNA + 2 EF-Tu.GTP.trpT-tRNA + 14 EF-Tu.GTP.tyr1-tRNA + 12 EF-Tu.GTP.val1-tRNA + 3 EF-Tu.GTP.val2-tRNA + 13 EF-Tu.GTP.val3-tRNA + 2520 mg2 + rib_ini_b2890_1 -> rib_70_elo1_b2890_1_cplx

3291. tl_elo_b2890_1_rib2
   503 H2O + rib_70_elo1_b2890_1_cplx -> 503 EF-G.GDP + 503 EF-Tu.GDP + 35 ala1_tRNA + 5 ala2_tRNA + 38 arg1_tRNA + 21 asn1_tRNA + 38 asp1_tRNA + cysT_tRNA + fmet_tRNA + 15 gln1_tRNA + 3 gln2_tRNA + 46 glu1_tRNA + 33 gly1_tRNA + glyT_tRNA + glyU_tRNA + 1006 H+ + 12 hisR_tRNA + 31 ile1_tRNA + 33 leu1_tRNA + 3 leu2_tRNA + 11 leuU_tRNA + leuZ_tRNA + 23 lys1_tRNA + 17 met1_tRNA + 2520 mg2 + 29 phe1_tRNA + 1006 Phosphate + 17 pro1_tRNA + pro2_tRNA + proM_tRNA + rib_70_elo2_b2890_1_cplx + 3 ser1_tRNA + 8 ser2_tRNA + 2 ser3_tRNA + 3 serV_tRNA + 19 thr1_tRNA + 2 thr2_tRNA + 4 thr3_tRNA + 2 thrU_tRNA + 2 trpT_tRNA + 14 tyr1_tRNA + 12 val1_tRNA + 3 val2_tRNA + 13 val3_tRNA

3292. tl_elo_b2890_29_rib1
   14616 EF-G.GTP + 1015 EF-Tu.GTP.ala1-tRNA + 145 EF-Tu.GTP.ala2-tRNA + 1102 EF-Tu.GTP.arg1-tRNA + 609 EF-Tu.GTP.asn1-tRNA + 1102 EF-Tu.GTP.asp1-tRNA + 29 EF-Tu.GTP.cysT-tRNA + 435 EF-Tu.GTP.gln1-tRNA + 87 EF-Tu.GTP.gln2-tRNA + 1334 EF-Tu.GTP.glu1-tRNA + 957 EF-Tu.GTP.gly1-tRNA + 29 EF-Tu.GTP.glyT-tRNA + 29 EF-Tu.GTP.glyU-tRNA + 348 EF-Tu.GTP.hisR-tRNA + 899 EF-Tu.GTP.ile1-tRNA + 957 EF-Tu.GTP.leu1-tRNA + 87 EF-Tu.GTP.leu2-tRNA + 319 EF-Tu.GTP.leuU-tRNA + 29 EF-Tu.GTP.leuZ-tRNA + 696 EF-Tu.GTP.lys1-tRNA + 493 EF-Tu.GTP.met1-tRNA + 841 EF-Tu.GTP.phe1-tRNA + 493 EF-Tu.GTP.pro1-tRNA + 29 EF-Tu.GTP.pro2-tRNA + 29 EF-Tu.GTP.proM-tRNA + 87 EF-Tu.GTP.ser1-tRNA + 232 EF-Tu.GTP.ser2-tRNA + 58 EF-Tu.GTP.ser3-tRNA + 87 EF-Tu.GTP.serV-tRNA + 551 EF-Tu.GTP.thr1-tRNA + 58 EF-Tu.GTP.thr2-tRNA + 116 EF-Tu.GTP.thr3-tRNA + 58 EF-Tu.GTP.thrU-tRNA + 58 EF-Tu.GTP.trpT-tRNA + 406 EF-Tu.GTP.tyr1-tRNA + 348 EF-Tu.GTP.val1-tRNA + 87 EF-Tu.GTP.val2-tRNA + 377 EF-Tu.GTP.val3-tRNA + 73080 mg2 + rib_ini_b2890_29 -> rib_70_elo1_b2890_29_cplx

3293. tl_elo_b2890_29_rib2
   14587 H2O + rib_70_elo1_b2890_29_cplx -> 14587 EF-G.GDP + 14587 EF-Tu.GDP + 1015 ala1_tRNA + 145 ala2_tRNA + 1102 arg1_tRNA + 609 asn1_tRNA + 1102 asp1_tRNA + 29 cysT_tRNA + 29 fmet_tRNA + 435 gln1_tRNA + 87 gln2_tRNA + 1334 glu1_tRNA + 957 gly1_tRNA + 29 glyT_tRNA + 29 glyU_tRNA + 29174 H+ + 348 hisR_tRNA + 899 ile1_tRNA + 957 leu1_tRNA + 87 leu2_tRNA + 319 leuU_tRNA + 29 leuZ_tRNA + 667 lys1_tRNA + 493 met1_tRNA + 73080 mg2 + 841 phe1_tRNA + 29174 Phosphate + 493 pro1_tRNA + 29 pro2_tRNA + 29 proM_tRNA + rib_70_elo2_b2890_29_cplx + 87 ser1_tRNA + 232 ser2_tRNA + 58 ser3_tRNA + 87 serV_tRNA + 551 thr1_tRNA + 58 thr2_tRNA + 116 thr3_tRNA + 58 thrU_tRNA + 58 trpT_tRNA + 406 tyr1_tRNA + 348 val1_tRNA + 87 val2_tRNA + 377 val3_tRNA

3294. tl_elo_b2891_1_rib1
   364 EF-G.GTP + 20 EF-Tu.GTP.ala1-tRNA + 9 EF-Tu.GTP.ala2-tRNA + 24 EF-Tu.GTP.arg1-tRNA + EF-Tu.GTP.argW-tRNA + 13 EF-Tu.GTP.asn1-tRNA + 32 EF-Tu.GTP.asp1-tRNA + 2 EF-Tu.GTP.cysT-tRNA + 17 EF-Tu.GTP.gln1-tRNA + 2 EF-Tu.GTP.gln2-tRNA + 40 EF-Tu.GTP.glu1-tRNA + 19 EF-Tu.GTP.gly1-tRNA + 6 EF-Tu.GTP.glyU-tRNA + 5 EF-Tu.GTP.hisR-tRNA + 19 EF-Tu.GTP.ile1-tRNA + 17 EF-Tu.GTP.leu1-tRNA + EF-Tu.GTP.leu2-tRNA + 11 EF-Tu.GTP.leuU-tRNA + EF-Tu.GTP.leuZ-tRNA + 20 EF-Tu.GTP.lys1-tRNA + 8 EF-Tu.GTP.met1-tRNA + 9 EF-Tu.GTP.phe1-tRNA + 6 EF-Tu.GTP.pro1-tRNA + EF-Tu.GTP.proL-tRNA + 11 EF-Tu.GTP.ser1-tRNA + 5 EF-Tu.GTP.ser2-tRNA + 3 EF-Tu.GTP.ser3-tRNA + 7 EF-Tu.GTP.serV-tRNA + 9 EF-Tu.GTP.thr1-tRNA + EF-Tu.GTP.thr2-tRNA + 6 EF-Tu.GTP.thr3-tRNA + EF-Tu.GTP.thrU-tRNA + 5 EF-Tu.GTP.trpT-tRNA + 11 EF-Tu.GTP.tyr1-tRNA + 10 EF-Tu.GTP.val1-tRNA + 3 EF-Tu.GTP.val2-tRNA + 9 EF-Tu.GTP.val3-tRNA + 1820 mg2 + rib_ini_b2891_1 -> rib_70_elo1_b2891_1_cplx

3295. tl_elo_b2891_1_rib2
   363 H2O + rib_70_elo1_b2891_1_cplx -> 363 EF-G.GDP + 363 EF-Tu.GDP + 20 ala1_tRNA + 9 ala2_tRNA + 24 arg1_tRNA + argW_tRNA + 13 asn1_tRNA + 32 asp1_tRNA + 2 cysT_tRNA + fmet_tRNA + 17 gln1_tRNA + 2 gln2_tRNA + 40 glu1_tRNA + 19 gly1_tRNA + 6 glyU_tRNA + 726 H+ + 5 hisR_tRNA + 19 ile1_tRNA + 17 leu1_tRNA + leu2_tRNA + 11 leuU_tRNA + 20 lys1_tRNA + 8 met1_tRNA + 1820 mg2 + 9 phe1_tRNA + 726 Phosphate + 6 pro1_tRNA + proL_tRNA + rib_70_elo2_b2891_1_cplx + 11 ser1_tRNA + 5 ser2_tRNA + 3 ser3_tRNA + 7 serV_tRNA + 9 thr1_tRNA + thr2_tRNA + 6 thr3_tRNA + thrU_tRNA + 5 trpT_tRNA + 11 tyr1_tRNA + 10 val1_tRNA + 3 val2_tRNA + 9 val3_tRNA

3296. tl_elo_b2891_21_rib1
   7644 EF-G.GTP + 420 EF-Tu.GTP.ala1-tRNA + 189 EF-Tu.GTP.ala2-tRNA + 504 EF-Tu.GTP.arg1-tRNA + 21 EF-Tu.GTP.argW-tRNA + 273 EF-Tu.GTP.asn1-tRNA + 672 EF-Tu.GTP.asp1-tRNA + 42 EF-Tu.GTP.cysT-tRNA + 357 EF-Tu.GTP.gln1-tRNA + 42 EF-Tu.GTP.gln2-tRNA + 840 EF-Tu.GTP.glu1-tRNA + 399 EF-Tu.GTP.gly1-tRNA + 126 EF-Tu.GTP.glyU-tRNA + 105 EF-Tu.GTP.hisR-tRNA + 399 EF-Tu.GTP.ile1-tRNA + 357 EF-Tu.GTP.leu1-tRNA + 21 EF-Tu.GTP.leu2-tRNA + 231 EF-Tu.GTP.leuU-tRNA + 21 EF-Tu.GTP.leuZ-tRNA + 420 EF-Tu.GTP.lys1-tRNA + 168 EF-Tu.GTP.met1-tRNA + 189 EF-Tu.GTP.phe1-tRNA + 126 EF-Tu.GTP.pro1-tRNA + 21 EF-Tu.GTP.proL-tRNA + 231 EF-Tu.GTP.ser1-tRNA + 105 EF-Tu.GTP.ser2-tRNA + 63 EF-Tu.GTP.ser3-tRNA + 147 EF-Tu.GTP.serV-tRNA + 189 EF-Tu.GTP.thr1-tRNA + 21 EF-Tu.GTP.thr2-tRNA + 126 EF-Tu.GTP.thr3-tRNA + 21 EF-Tu.GTP.thrU-tRNA + 105 EF-Tu.GTP.trpT-tRNA + 231 EF-Tu.GTP.tyr1-tRNA + 210 EF-Tu.GTP.val1-tRNA + 63 EF-Tu.GTP.val2-tRNA + 189 EF-Tu.GTP.val3-tRNA + 38220 mg2 + rib_ini_b2891_21 -> rib_70_elo1_b2891_21_cplx

3297. tl_elo_b2891_21_rib2
   7623 H2O + rib_70_elo1_b2891_21_cplx -> 7623 EF-G.GDP + 7623 EF-Tu.GDP + 420 ala1_tRNA + 189 ala2_tRNA + 504 arg1_tRNA + 21 argW_tRNA + 273 asn1_tRNA + 672 asp1_tRNA + 42 cysT_tRNA + 21 fmet_tRNA + 357 gln1_tRNA + 42 gln2_tRNA + 840 glu1_tRNA + 399 gly1_tRNA + 126 glyU_tRNA + 15246 H+ + 105 hisR_tRNA + 399 ile1_tRNA + 357 leu1_tRNA + 21 leu2_tRNA + 231 leuU_tRNA + 420 lys1_tRNA + 168 met1_tRNA + 38220 mg2 + 189 phe1_tRNA + 15246 Phosphate + 126 pro1_tRNA + 21 proL_tRNA + rib_70_elo2_b2891_21_cplx + 231 ser1_tRNA + 105 ser2_tRNA + 63 ser3_tRNA + 147 serV_tRNA + 189 thr1_tRNA + 21 thr2_tRNA + 126 thr3_tRNA + 21 thrU_tRNA + 105 trpT_tRNA + 231 tyr1_tRNA + 210 val1_tRNA + 63 val2_tRNA + 189 val3_tRNA

3298. tl_elo_b2892_16_rib1
   9216 EF-G.GTP + 688 EF-Tu.GTP.ala1-tRNA + 192 EF-Tu.GTP.ala2-tRNA + 624 EF-Tu.GTP.arg1-tRNA + 64 EF-Tu.GTP.argX-tRNA + 336 EF-Tu.GTP.asn1-tRNA + 592 EF-Tu.GTP.asp1-tRNA + 80 EF-Tu.GTP.cysT-tRNA + 192 EF-Tu.GTP.gln1-tRNA + 208 EF-Tu.GTP.gln2-tRNA + 592 EF-Tu.GTP.glu1-tRNA + 640 EF-Tu.GTP.gly1-tRNA + 80 EF-Tu.GTP.glyT-tRNA + 128 EF-Tu.GTP.glyU-tRNA + 192 EF-Tu.GTP.hisR-tRNA + 464 EF-Tu.GTP.ile1-tRNA + 16 EF-Tu.GTP.ile2-tRNA + 704 EF-Tu.GTP.leu1-tRNA + 192 EF-Tu.GTP.leu2-tRNA + 176 EF-Tu.GTP.leuU-tRNA + 64 EF-Tu.GTP.leuW-tRNA + 112 EF-Tu.GTP.leuZ-tRNA + 256 EF-Tu.GTP.lys1-tRNA + 240 EF-Tu.GTP.met1-tRNA + 304 EF-Tu.GTP.phe1-tRNA + 208 EF-Tu.GTP.pro1-tRNA + 80 EF-Tu.GTP.pro2-tRNA + 96 EF-Tu.GTP.proL-tRNA + 96 EF-Tu.GTP.proM-tRNA + 80 EF-Tu.GTP.ser1-tRNA + 96 EF-Tu.GTP.ser3-tRNA + 32 EF-Tu.GTP.serT-tRNA + 208 EF-Tu.GTP.serV-tRNA + 112 EF-Tu.GTP.thr1-tRNA + 16 EF-Tu.GTP.thr2-tRNA + 112 EF-Tu.GTP.thr3-tRNA + 48 EF-Tu.GTP.thrU-tRNA + 128 EF-Tu.GTP.trpT-tRNA + 128 EF-Tu.GTP.tyr1-tRNA + 320 EF-Tu.GTP.val1-tRNA + 192 EF-Tu.GTP.val2-tRNA + 128 EF-Tu.GTP.val3-tRNA + 46080 mg2 + rib_ini_b2892_16 -> rib_70_elo1_b2892_16_cplx

3299. tl_elo_b2892_16_rib2
   9200 H2O + rib_70_elo1_b2892_16_cplx -> 9200 EF-G.GDP + 9200 EF-Tu.GDP + 688 ala1_tRNA + 192 ala2_tRNA + 624 arg1_tRNA + 64 argX_tRNA + 336 asn1_tRNA + 592 asp1_tRNA + 80 cysT_tRNA + 16 fmet_tRNA + 192 gln1_tRNA + 208 gln2_tRNA + 592 glu1_tRNA + 640 gly1_tRNA + 80 glyT_tRNA + 128 glyU_tRNA + 18400 H+ + 192 hisR_tRNA + 448 ile1_tRNA + 16 ile2_tRNA + 704 leu1_tRNA + 192 leu2_tRNA + 176 leuU_tRNA + 64 leuW_tRNA + 112 leuZ_tRNA + 256 lys1_tRNA + 240 met1_tRNA + 46080 mg2 + 304 phe1_tRNA + 18400 Phosphate + 208 pro1_tRNA + 80 pro2_tRNA + 96 proL_tRNA + 96 proM_tRNA + rib_70_elo2_b2892_16_cplx + 80 ser1_tRNA + 96 ser3_tRNA + 32 serT_tRNA + 208 serV_tRNA + 112 thr1_tRNA + 16 thr2_tRNA + 112 thr3_tRNA + 48 thrU_tRNA + 128 trpT_tRNA + 128 tyr1_tRNA + 320 val1_tRNA + 192 val2_tRNA + 128 val3_tRNA

3300. tl_elo_b2892_1_rib1
   576 EF-G.GTP + 43 EF-Tu.GTP.ala1-tRNA + 12 EF-Tu.GTP.ala2-tRNA + 39 EF-Tu.GTP.arg1-tRNA + 4 EF-Tu.GTP.argX-tRNA + 21 EF-Tu.GTP.asn1-tRNA + 37 EF-Tu.GTP.asp1-tRNA + 5 EF-Tu.GTP.cysT-tRNA + 12 EF-Tu.GTP.gln1-tRNA + 13 EF-Tu.GTP.gln2-tRNA + 37 EF-Tu.GTP.glu1-tRNA + 40 EF-Tu.GTP.gly1-tRNA + 5 EF-Tu.GTP.glyT-tRNA + 8 EF-Tu.GTP.glyU-tRNA + 12 EF-Tu.GTP.hisR-tRNA + 29 EF-Tu.GTP.ile1-tRNA + EF-Tu.GTP.ile2-tRNA + 44 EF-Tu.GTP.leu1-tRNA + 12 EF-Tu.GTP.leu2-tRNA + 11 EF-Tu.GTP.leuU-tRNA + 4 EF-Tu.GTP.leuW-tRNA + 7 EF-Tu.GTP.leuZ-tRNA + 16 EF-Tu.GTP.lys1-tRNA + 15 EF-Tu.GTP.met1-tRNA + 19 EF-Tu.GTP.phe1-tRNA + 13 EF-Tu.GTP.pro1-tRNA + 5 EF-Tu.GTP.pro2-tRNA + 6 EF-Tu.GTP.proL-tRNA + 6 EF-Tu.GTP.proM-tRNA + 5 EF-Tu.GTP.ser1-tRNA + 6 EF-Tu.GTP.ser3-tRNA + 2 EF-Tu.GTP.serT-tRNA + 13 EF-Tu.GTP.serV-tRNA + 7 EF-Tu.GTP.thr1-tRNA + EF-Tu.GTP.thr2-tRNA + 7 EF-Tu.GTP.thr3-tRNA + 3 EF-Tu.GTP.thrU-tRNA + 8 EF-Tu.GTP.trpT-tRNA + 8 EF-Tu.GTP.tyr1-tRNA + 20 EF-Tu.GTP.val1-tRNA + 12 EF-Tu.GTP.val2-tRNA + 8 EF-Tu.GTP.val3-tRNA + 2880 mg2 + rib_ini_b2892_1 -> rib_70_elo1_b2892_1_cplx

3301. tl_elo_b2892_1_rib2
   575 H2O + rib_70_elo1_b2892_1_cplx -> 575 EF-G.GDP + 575 EF-Tu.GDP + 43 ala1_tRNA + 12 ala2_tRNA + 39 arg1_tRNA + 4 argX_tRNA + 21 asn1_tRNA + 37 asp1_tRNA + 5 cysT_tRNA + fmet_tRNA + 12 gln1_tRNA + 13 gln2_tRNA + 37 glu1_tRNA + 40 gly1_tRNA + 5 glyT_tRNA + 8 glyU_tRNA + 1150 H+ + 12 hisR_tRNA + 28 ile1_tRNA + ile2_tRNA + 44 leu1_tRNA + 12 leu2_tRNA + 11 leuU_tRNA + 4 leuW_tRNA + 7 leuZ_tRNA + 16 lys1_tRNA + 15 met1_tRNA + 2880 mg2 + 19 phe1_tRNA + 1150 Phosphate + 13 pro1_tRNA + 5 pro2_tRNA + 6 proL_tRNA + 6 proM_tRNA + rib_70_elo2_b2892_1_cplx + 5 ser1_tRNA + 6 ser3_tRNA + 2 serT_tRNA + 13 serV_tRNA + 7 thr1_tRNA + thr2_tRNA + 7 thr3_tRNA + 3 thrU_tRNA + 8 trpT_tRNA + 8 tyr1_tRNA + 20 val1_tRNA + 12 val2_tRNA + 8 val3_tRNA

3302. tl_elo_b2892_33_rib1
   19008 EF-G.GTP + 1419 EF-Tu.GTP.ala1-tRNA + 396 EF-Tu.GTP.ala2-tRNA + 1287 EF-Tu.GTP.arg1-tRNA + 132 EF-Tu.GTP.argX-tRNA + 693 EF-Tu.GTP.asn1-tRNA + 1221 EF-Tu.GTP.asp1-tRNA + 165 EF-Tu.GTP.cysT-tRNA + 396 EF-Tu.GTP.gln1-tRNA + 429 EF-Tu.GTP.gln2-tRNA + 1221 EF-Tu.GTP.glu1-tRNA + 1320 EF-Tu.GTP.gly1-tRNA + 165 EF-Tu.GTP.glyT-tRNA + 264 EF-Tu.GTP.glyU-tRNA + 396 EF-Tu.GTP.hisR-tRNA + 957 EF-Tu.GTP.ile1-tRNA + 33 EF-Tu.GTP.ile2-tRNA + 1452 EF-Tu.GTP.leu1-tRNA + 396 EF-Tu.GTP.leu2-tRNA + 363 EF-Tu.GTP.leuU-tRNA + 132 EF-Tu.GTP.leuW-tRNA + 231 EF-Tu.GTP.leuZ-tRNA + 528 EF-Tu.GTP.lys1-tRNA + 495 EF-Tu.GTP.met1-tRNA + 627 EF-Tu.GTP.phe1-tRNA + 429 EF-Tu.GTP.pro1-tRNA + 165 EF-Tu.GTP.pro2-tRNA + 198 EF-Tu.GTP.proL-tRNA + 198 EF-Tu.GTP.proM-tRNA + 165 EF-Tu.GTP.ser1-tRNA + 198 EF-Tu.GTP.ser3-tRNA + 66 EF-Tu.GTP.serT-tRNA + 429 EF-Tu.GTP.serV-tRNA + 231 EF-Tu.GTP.thr1-tRNA + 33 EF-Tu.GTP.thr2-tRNA + 231 EF-Tu.GTP.thr3-tRNA + 99 EF-Tu.GTP.thrU-tRNA + 264 EF-Tu.GTP.trpT-tRNA + 264 EF-Tu.GTP.tyr1-tRNA + 660 EF-Tu.GTP.val1-tRNA + 396 EF-Tu.GTP.val2-tRNA + 264 EF-Tu.GTP.val3-tRNA + 95040 mg2 + rib_ini_b2892_33 -> rib_70_elo1_b2892_33_cplx

3303. tl_elo_b2892_33_rib2
   18975 H2O + rib_70_elo1_b2892_33_cplx -> 18975 EF-G.GDP + 18975 EF-Tu.GDP + 1419 ala1_tRNA + 396 ala2_tRNA + 1287 arg1_tRNA + 132 argX_tRNA + 693 asn1_tRNA + 1221 asp1_tRNA + 165 cysT_tRNA + 33 fmet_tRNA + 396 gln1_tRNA + 429 gln2_tRNA + 1221 glu1_tRNA + 1320 gly1_tRNA + 165 glyT_tRNA + 264 glyU_tRNA + 37950 H+ + 396 hisR_tRNA + 924 ile1_tRNA + 33 ile2_tRNA + 1452 leu1_tRNA + 396 leu2_tRNA + 363 leuU_tRNA + 132 leuW_tRNA + 231 leuZ_tRNA + 528 lys1_tRNA + 495 met1_tRNA + 95040 mg2 + 627 phe1_tRNA + 37950 Phosphate + 429 pro1_tRNA + 165 pro2_tRNA + 198 proL_tRNA + 198 proM_tRNA + rib_70_elo2_b2892_33_cplx + 165 ser1_tRNA + 198 ser3_tRNA + 66 serT_tRNA + 429 serV_tRNA + 231 thr1_tRNA + 33 thr2_tRNA + 231 thr3_tRNA + 99 thrU_tRNA + 264 trpT_tRNA + 264 tyr1_tRNA + 660 val1_tRNA + 396 val2_tRNA + 264 val3_tRNA

3304. tl_elo_b2893_13_rib1
   3055 EF-G.GTP + 286 EF-Tu.GTP.ala1-tRNA + 39 EF-Tu.GTP.ala2-tRNA + 26 EF-Tu.GTP.arg1-tRNA + 91 EF-Tu.GTP.asn1-tRNA + 221 EF-Tu.GTP.asp1-tRNA + 52 EF-Tu.GTP.cysT-tRNA + 104 EF-Tu.GTP.gln1-tRNA + 52 EF-Tu.GTP.gln2-tRNA + 117 EF-Tu.GTP.glu1-tRNA + 195 EF-Tu.GTP.gly1-tRNA + 39 EF-Tu.GTP.glyU-tRNA + 78 EF-Tu.GTP.hisR-tRNA + 156 EF-Tu.GTP.ile1-tRNA + 78 EF-Tu.GTP.leu1-tRNA + 52 EF-Tu.GTP.leu2-tRNA + 78 EF-Tu.GTP.leuU-tRNA + 39 EF-Tu.GTP.leuZ-tRNA + 286 EF-Tu.GTP.lys1-tRNA + 143 EF-Tu.GTP.met1-tRNA + 104 EF-Tu.GTP.phe1-tRNA + 91 EF-Tu.GTP.pro1-tRNA + 13 EF-Tu.GTP.pro2-tRNA + 13 EF-Tu.GTP.proL-tRNA + 26 EF-Tu.GTP.proM-tRNA + 13 EF-Tu.GTP.serT-tRNA + 130 EF-Tu.GTP.serV-tRNA + 78 EF-Tu.GTP.thr1-tRNA + 52 EF-Tu.GTP.thr2-tRNA + 26 EF-Tu.GTP.thr3-tRNA + 26 EF-Tu.GTP.thrU-tRNA + 13 EF-Tu.GTP.trpT-tRNA + 104 EF-Tu.GTP.tyr1-tRNA + 91 EF-Tu.GTP.val1-tRNA + 65 EF-Tu.GTP.val2-tRNA + 78 EF-Tu.GTP.val3-tRNA + 15275 mg2 + rib_ini_b2893_13 -> rib_70_elo1_b2893_13_cplx

3305. tl_elo_b2893_13_rib2
   3042 H2O + rib_70_elo1_b2893_13_cplx -> 3042 EF-G.GDP + 3042 EF-Tu.GDP + 286 ala1_tRNA + 39 ala2_tRNA + 26 arg1_tRNA + 91 asn1_tRNA + 221 asp1_tRNA + 52 cysT_tRNA + 13 fmet_tRNA + 104 gln1_tRNA + 52 gln2_tRNA + 117 glu1_tRNA + 195 gly1_tRNA + 39 glyU_tRNA + 6084 H+ + 78 hisR_tRNA + 156 ile1_tRNA + 78 leu1_tRNA + 52 leu2_tRNA + 78 leuU_tRNA + 39 leuZ_tRNA + 273 lys1_tRNA + 143 met1_tRNA + 15275 mg2 + 104 phe1_tRNA + 6084 Phosphate + 91 pro1_tRNA + 13 pro2_tRNA + 13 proL_tRNA + 26 proM_tRNA + rib_70_elo2_b2893_13_cplx + 13 serT_tRNA + 130 serV_tRNA + 78 thr1_tRNA + 52 thr2_tRNA + 26 thr3_tRNA + 26 thrU_tRNA + 13 trpT_tRNA + 104 tyr1_tRNA + 91 val1_tRNA + 65 val2_tRNA + 78 val3_tRNA

3306. tl_elo_b2893_1_rib1
   235 EF-G.GTP + 22 EF-Tu.GTP.ala1-tRNA + 3 EF-Tu.GTP.ala2-tRNA + 2 EF-Tu.GTP.arg1-tRNA + 7 EF-Tu.GTP.asn1-tRNA + 17 EF-Tu.GTP.asp1-tRNA + 4 EF-Tu.GTP.cysT-tRNA + 8 EF-Tu.GTP.gln1-tRNA + 4 EF-Tu.GTP.gln2-tRNA + 9 EF-Tu.GTP.glu1-tRNA + 15 EF-Tu.GTP.gly1-tRNA + 3 EF-Tu.GTP.glyU-tRNA + 6 EF-Tu.GTP.hisR-tRNA + 12 EF-Tu.GTP.ile1-tRNA + 6 EF-Tu.GTP.leu1-tRNA + 4 EF-Tu.GTP.leu2-tRNA + 6 EF-Tu.GTP.leuU-tRNA + 3 EF-Tu.GTP.leuZ-tRNA + 22 EF-Tu.GTP.lys1-tRNA + 11 EF-Tu.GTP.met1-tRNA + 8 EF-Tu.GTP.phe1-tRNA + 7 EF-Tu.GTP.pro1-tRNA + EF-Tu.GTP.pro2-tRNA + EF-Tu.GTP.proL-tRNA + 2 EF-Tu.GTP.proM-tRNA + EF-Tu.GTP.serT-tRNA + 10 EF-Tu.GTP.serV-tRNA + 6 EF-Tu.GTP.thr1-tRNA + 4 EF-Tu.GTP.thr2-tRNA + 2 EF-Tu.GTP.thr3-tRNA + 2 EF-Tu.GTP.thrU-tRNA + EF-Tu.GTP.trpT-tRNA + 8 EF-Tu.GTP.tyr1-tRNA + 7 EF-Tu.GTP.val1-tRNA + 5 EF-Tu.GTP.val2-tRNA + 6 EF-Tu.GTP.val3-tRNA + 1175 mg2 + rib_ini_b2893_1 -> rib_70_elo1_b2893_1_cplx

3307. tl_elo_b2893_1_rib2
   234 H2O + rib_70_elo1_b2893_1_cplx -> 234 EF-G.GDP + 234 EF-Tu.GDP + 22 ala1_tRNA + 3 ala2_tRNA + 2 arg1_tRNA + 7 asn1_tRNA + 17 asp1_tRNA + 4 cysT_tRNA + fmet_tRNA + 8 gln1_tRNA + 4 gln2_tRNA + 9 glu1_tRNA + 15 gly1_tRNA + 3 glyU_tRNA + 468 H+ + 6 hisR_tRNA + 12 ile1_tRNA + 6 leu1_tRNA + 4 leu2_tRNA + 6 leuU_tRNA + 3 leuZ_tRNA + 21 lys1_tRNA + 11 met1_tRNA + 1175 mg2 + 8 phe1_tRNA + 468 Phosphate + 7 pro1_tRNA + pro2_tRNA + proL_tRNA + 2 proM_tRNA + rib_70_elo2_b2893_1_cplx + serT_tRNA + 10 serV_tRNA + 6 thr1_tRNA + 4 thr2_tRNA + 2 thr3_tRNA + 2 thrU_tRNA + trpT_tRNA + 8 tyr1_tRNA + 7 val1_tRNA + 5 val2_tRNA + 6 val3_tRNA

3308. tl_elo_b2893_6_rib1
   1410 EF-G.GTP + 132 EF-Tu.GTP.ala1-tRNA + 18 EF-Tu.GTP.ala2-tRNA + 12 EF-Tu.GTP.arg1-tRNA + 42 EF-Tu.GTP.asn1-tRNA + 102 EF-Tu.GTP.asp1-tRNA + 24 EF-Tu.GTP.cysT-tRNA + 48 EF-Tu.GTP.gln1-tRNA + 24 EF-Tu.GTP.gln2-tRNA + 54 EF-Tu.GTP.glu1-tRNA + 90 EF-Tu.GTP.gly1-tRNA + 18 EF-Tu.GTP.glyU-tRNA + 36 EF-Tu.GTP.hisR-tRNA + 72 EF-Tu.GTP.ile1-tRNA + 36 EF-Tu.GTP.leu1-tRNA + 24 EF-Tu.GTP.leu2-tRNA + 36 EF-Tu.GTP.leuU-tRNA + 18 EF-Tu.GTP.leuZ-tRNA + 132 EF-Tu.GTP.lys1-tRNA + 66 EF-Tu.GTP.met1-tRNA + 48 EF-Tu.GTP.phe1-tRNA + 42 EF-Tu.GTP.pro1-tRNA + 6 EF-Tu.GTP.pro2-tRNA + 6 EF-Tu.GTP.proL-tRNA + 12 EF-Tu.GTP.proM-tRNA + 6 EF-Tu.GTP.serT-tRNA + 60 EF-Tu.GTP.serV-tRNA + 36 EF-Tu.GTP.thr1-tRNA + 24 EF-Tu.GTP.thr2-tRNA + 12 EF-Tu.GTP.thr3-tRNA + 12 EF-Tu.GTP.thrU-tRNA + 6 EF-Tu.GTP.trpT-tRNA + 48 EF-Tu.GTP.tyr1-tRNA + 42 EF-Tu.GTP.val1-tRNA + 30 EF-Tu.GTP.val2-tRNA + 36 EF-Tu.GTP.val3-tRNA + 7050 mg2 + rib_ini_b2893_6 -> rib_70_elo1_b2893_6_cplx

3309. tl_elo_b2893_6_rib2
   1404 H2O + rib_70_elo1_b2893_6_cplx -> 1404 EF-G.GDP + 1404 EF-Tu.GDP + 132 ala1_tRNA + 18 ala2_tRNA + 12 arg1_tRNA + 42 asn1_tRNA + 102 asp1_tRNA + 24 cysT_tRNA + 6 fmet_tRNA + 48 gln1_tRNA + 24 gln2_tRNA + 54 glu1_tRNA + 90 gly1_tRNA + 18 glyU_tRNA + 2808 H+ + 36 hisR_tRNA + 72 ile1_tRNA + 36 leu1_tRNA + 24 leu2_tRNA + 36 leuU_tRNA + 18 leuZ_tRNA + 126 lys1_tRNA + 66 met1_tRNA + 7050 mg2 + 48 phe1_tRNA + 2808 Phosphate + 42 pro1_tRNA + 6 pro2_tRNA + 6 proL_tRNA + 12 proM_tRNA + rib_70_elo2_b2893_6_cplx + 6 serT_tRNA + 60 serV_tRNA + 36 thr1_tRNA + 24 thr2_tRNA + 12 thr3_tRNA + 12 thrU_tRNA + 6 trpT_tRNA + 48 tyr1_tRNA + 42 val1_tRNA + 30 val2_tRNA + 36 val3_tRNA

3310. tl_elo_b2946_14_rib1
   3388 EF-G.GTP + 126 EF-Tu.GTP.ala1-tRNA + 140 EF-Tu.GTP.ala2-tRNA + 238 EF-Tu.GTP.arg1-tRNA + 14 EF-Tu.GTP.argX-tRNA + 98 EF-Tu.GTP.asn1-tRNA + 154 EF-Tu.GTP.asp1-tRNA + 70 EF-Tu.GTP.cysT-tRNA + 140 EF-Tu.GTP.gln1-tRNA + 42 EF-Tu.GTP.gln2-tRNA + 280 EF-Tu.GTP.glu1-tRNA + 168 EF-Tu.GTP.gly1-tRNA + 28 EF-Tu.GTP.glyT-tRNA + 42 EF-Tu.GTP.glyU-tRNA + 98 EF-Tu.GTP.hisR-tRNA + 252 EF-Tu.GTP.ile1-tRNA + 168 EF-Tu.GTP.leu1-tRNA + 84 EF-Tu.GTP.leu2-tRNA + 112 EF-Tu.GTP.leuU-tRNA + 14 EF-Tu.GTP.leuW-tRNA + 28 EF-Tu.GTP.leuZ-tRNA + 140 EF-Tu.GTP.lys1-tRNA + 70 EF-Tu.GTP.met1-tRNA + 84 EF-Tu.GTP.phe1-tRNA + 98 EF-Tu.GTP.pro1-tRNA + 28 EF-Tu.GTP.pro2-tRNA + 14 EF-Tu.GTP.proL-tRNA + 42 EF-Tu.GTP.proM-tRNA + 42 EF-Tu.GTP.ser2-tRNA + 42 EF-Tu.GTP.ser3-tRNA + 126 EF-Tu.GTP.serV-tRNA + 56 EF-Tu.GTP.thr1-tRNA + 56 EF-Tu.GTP.thr2-tRNA + 28 EF-Tu.GTP.thr3-tRNA + 28 EF-Tu.GTP.thrU-tRNA + 28 EF-Tu.GTP.trpT-tRNA + 28 EF-Tu.GTP.tyr1-tRNA + 112 EF-Tu.GTP.val1-tRNA + 28 EF-Tu.GTP.val2-tRNA + 42 EF-Tu.GTP.val3-tRNA + 16940 mg2 + rib_ini_b2946_14 -> rib_70_elo1_b2946_14_cplx

3311. tl_elo_b2946_14_rib2
   3374 H2O + rib_70_elo1_b2946_14_cplx -> 3374 EF-G.GDP + 3374 EF-Tu.GDP + 126 ala1_tRNA + 140 ala2_tRNA + 238 arg1_tRNA + 14 argX_tRNA + 98 asn1_tRNA + 154 asp1_tRNA + 70 cysT_tRNA + 14 fmet_tRNA + 140 gln1_tRNA + 42 gln2_tRNA + 280 glu1_tRNA + 154 gly1_tRNA + 28 glyT_tRNA + 42 glyU_tRNA + 6748 H+ + 98 hisR_tRNA + 252 ile1_tRNA + 168 leu1_tRNA + 84 leu2_tRNA + 112 leuU_tRNA + 14 leuW_tRNA + 28 leuZ_tRNA + 140 lys1_tRNA + 70 met1_tRNA + 16940 mg2 + 84 phe1_tRNA + 6748 Phosphate + 98 pro1_tRNA + 28 pro2_tRNA + 14 proL_tRNA + 42 proM_tRNA + rib_70_elo2_b2946_14_cplx + 42 ser2_tRNA + 42 ser3_tRNA + 126 serV_tRNA + 56 thr1_tRNA + 56 thr2_tRNA + 28 thr3_tRNA + 28 thrU_tRNA + 28 trpT_tRNA + 28 tyr1_tRNA + 112 val1_tRNA + 28 val2_tRNA + 42 val3_tRNA

3312. tl_elo_b2946_1_rib1
   242 EF-G.GTP + 9 EF-Tu.GTP.ala1-tRNA + 10 EF-Tu.GTP.ala2-tRNA + 17 EF-Tu.GTP.arg1-tRNA + EF-Tu.GTP.argX-tRNA + 7 EF-Tu.GTP.asn1-tRNA + 11 EF-Tu.GTP.asp1-tRNA + 5 EF-Tu.GTP.cysT-tRNA + 10 EF-Tu.GTP.gln1-tRNA + 3 EF-Tu.GTP.gln2-tRNA + 20 EF-Tu.GTP.glu1-tRNA + 12 EF-Tu.GTP.gly1-tRNA + 2 EF-Tu.GTP.glyT-tRNA + 3 EF-Tu.GTP.glyU-tRNA + 7 EF-Tu.GTP.hisR-tRNA + 18 EF-Tu.GTP.ile1-tRNA + 12 EF-Tu.GTP.leu1-tRNA + 6 EF-Tu.GTP.leu2-tRNA + 8 EF-Tu.GTP.leuU-tRNA + EF-Tu.GTP.leuW-tRNA + 2 EF-Tu.GTP.leuZ-tRNA + 10 EF-Tu.GTP.lys1-tRNA + 5 EF-Tu.GTP.met1-tRNA + 6 EF-Tu.GTP.phe1-tRNA + 7 EF-Tu.GTP.pro1-tRNA + 2 EF-Tu.GTP.pro2-tRNA + EF-Tu.GTP.proL-tRNA + 3 EF-Tu.GTP.proM-tRNA + 3 EF-Tu.GTP.ser2-tRNA + 3 EF-Tu.GTP.ser3-tRNA + 9 EF-Tu.GTP.serV-tRNA + 4 EF-Tu.GTP.thr1-tRNA + 4 EF-Tu.GTP.thr2-tRNA + 2 EF-Tu.GTP.thr3-tRNA + 2 EF-Tu.GTP.thrU-tRNA + 2 EF-Tu.GTP.trpT-tRNA + 2 EF-Tu.GTP.tyr1-tRNA + 8 EF-Tu.GTP.val1-tRNA + 2 EF-Tu.GTP.val2-tRNA + 3 EF-Tu.GTP.val3-tRNA + 1210 mg2 + rib_ini_b2946_1 -> rib_70_elo1_b2946_1_cplx

3313. tl_elo_b2946_1_rib2
   241 H2O + rib_70_elo1_b2946_1_cplx -> 241 EF-G.GDP + 241 EF-Tu.GDP + 9 ala1_tRNA + 10 ala2_tRNA + 17 arg1_tRNA + argX_tRNA + 7 asn1_tRNA + 11 asp1_tRNA + 5 cysT_tRNA + fmet_tRNA + 10 gln1_tRNA + 3 gln2_tRNA + 20 glu1_tRNA + 11 gly1_tRNA + 2 glyT_tRNA + 3 glyU_tRNA + 482 H+ + 7 hisR_tRNA + 18 ile1_tRNA + 12 leu1_tRNA + 6 leu2_tRNA + 8 leuU_tRNA + leuW_tRNA + 2 leuZ_tRNA + 10 lys1_tRNA + 5 met1_tRNA + 1210 mg2 + 6 phe1_tRNA + 482 Phosphate + 7 pro1_tRNA + 2 pro2_tRNA + proL_tRNA + 3 proM_tRNA + rib_70_elo2_b2946_1_cplx + 3 ser2_tRNA + 3 ser3_tRNA + 9 serV_tRNA + 4 thr1_tRNA + 4 thr2_tRNA + 2 thr3_tRNA + 2 thrU_tRNA + 2 trpT_tRNA + 2 tyr1_tRNA + 8 val1_tRNA + 2 val2_tRNA + 3 val3_tRNA

3314. tl_elo_b2946_7_rib1
   1694 EF-G.GTP + 63 EF-Tu.GTP.ala1-tRNA + 70 EF-Tu.GTP.ala2-tRNA + 119 EF-Tu.GTP.arg1-tRNA + 7 EF-Tu.GTP.argX-tRNA + 49 EF-Tu.GTP.asn1-tRNA + 77 EF-Tu.GTP.asp1-tRNA + 35 EF-Tu.GTP.cysT-tRNA + 70 EF-Tu.GTP.gln1-tRNA + 21 EF-Tu.GTP.gln2-tRNA + 140 EF-Tu.GTP.glu1-tRNA + 84 EF-Tu.GTP.gly1-tRNA + 14 EF-Tu.GTP.glyT-tRNA + 21 EF-Tu.GTP.glyU-tRNA + 49 EF-Tu.GTP.hisR-tRNA + 126 EF-Tu.GTP.ile1-tRNA + 84 EF-Tu.GTP.leu1-tRNA + 42 EF-Tu.GTP.leu2-tRNA + 56 EF-Tu.GTP.leuU-tRNA + 7 EF-Tu.GTP.leuW-tRNA + 14 EF-Tu.GTP.leuZ-tRNA + 70 EF-Tu.GTP.lys1-tRNA + 35 EF-Tu.GTP.met1-tRNA + 42 EF-Tu.GTP.phe1-tRNA + 49 EF-Tu.GTP.pro1-tRNA + 14 EF-Tu.GTP.pro2-tRNA + 7 EF-Tu.GTP.proL-tRNA + 21 EF-Tu.GTP.proM-tRNA + 21 EF-Tu.GTP.ser2-tRNA + 21 EF-Tu.GTP.ser3-tRNA + 63 EF-Tu.GTP.serV-tRNA + 28 EF-Tu.GTP.thr1-tRNA + 28 EF-Tu.GTP.thr2-tRNA + 14 EF-Tu.GTP.thr3-tRNA + 14 EF-Tu.GTP.thrU-tRNA + 14 EF-Tu.GTP.trpT-tRNA + 14 EF-Tu.GTP.tyr1-tRNA + 56 EF-Tu.GTP.val1-tRNA + 14 EF-Tu.GTP.val2-tRNA + 21 EF-Tu.GTP.val3-tRNA + 8470 mg2 + rib_ini_b2946_7 -> rib_70_elo1_b2946_7_cplx

3315. tl_elo_b2946_7_rib2
   1687 H2O + rib_70_elo1_b2946_7_cplx -> 1687 EF-G.GDP + 1687 EF-Tu.GDP + 63 ala1_tRNA + 70 ala2_tRNA + 119 arg1_tRNA + 7 argX_tRNA + 49 asn1_tRNA + 77 asp1_tRNA + 35 cysT_tRNA + 7 fmet_tRNA + 70 gln1_tRNA + 21 gln2_tRNA + 140 glu1_tRNA + 77 gly1_tRNA + 14 glyT_tRNA + 21 glyU_tRNA + 3374 H+ + 49 hisR_tRNA + 126 ile1_tRNA + 84 leu1_tRNA + 42 leu2_tRNA + 56 leuU_tRNA + 7 leuW_tRNA + 14 leuZ_tRNA + 70 lys1_tRNA + 35 met1_tRNA + 8470 mg2 + 42 phe1_tRNA + 3374 Phosphate + 49 pro1_tRNA + 14 pro2_tRNA + 7 proL_tRNA + 21 proM_tRNA + rib_70_elo2_b2946_7_cplx + 21 ser2_tRNA + 21 ser3_tRNA + 63 serV_tRNA + 28 thr1_tRNA + 28 thr2_tRNA + 14 thr3_tRNA + 14 thrU_tRNA + 14 trpT_tRNA + 14 tyr1_tRNA + 56 val1_tRNA + 14 val2_tRNA + 21 val3_tRNA